1507806.50 (emmamglass/Bacterial_Pathogens_GENRE_Database): Glycine, serine and threonine metabolism
Organism: Campylobacter fetus subsp. testudinum
18 reactions and 19 genes.
The model file names no subsystems; reactions are grouped by the subsystem or pathway that their identifiers have in BiGG, VMH, KEGG or MetaCyc, so a group may be only a fragment of its pathway.
Gene identifiers with a prefix, such as camp:CFT03427_0299, appear to be sequence matches in KEGG and can belong to other species.

reaction | equation | compartment | EC | gene rule | PMID
rxn27933_c: Homoserine Dehydrogenase | L-Homoserine + NAD <=> L-Aspartate4-semialdehyde + NADH + H+ | cytosol | 1.1.1.3 | camp:CFT03427_0299 | -
rxn27932_c: Homoserine Dehydrogenase | NADP + L-Homoserine <=> NADPH + H+ + L-Aspartate4-semialdehyde | cytosol | 1.1.1.3 | camp:CFT03427_0299 | -
rxn33374_c: Aspartate-Semialdehyde Dehydrogenase | 4-Phospho-L-aspartate + NADPH + H+ <=> NADP + Phosphate + L-Aspartate4-semialdehyde | cytosol | 1.2.1.11 | camp:CFT03427_1422 or kci:CKCE_0405 | -
rxn30983_c: L-O-Phosphoserine phosphohydrolase | phosphoserine + H2O => Phosphate + L-Serine | cytosol | 3.1.3.3 | fpe:Ferpe_0167 or cff:CFF8240_0333 | -
rxn33994_c: Tryptophan Synthase | L-Serine + Indoleglycerol phosphate <=> H2O + L-Tryptophan + Glyceraldehyde3-phosphate | cytosol | 4.2.1.20 | camp:CFT03427_0362 or camp:CFT03427_0363 | -
rxn32961_c: L-Serine Ammonia-Lyase | L-Serine => NH3 + Pyruvate | cytosol | 4.2.1.13, 4.3.1.17, 4.3.1.19 | camp:CFT03427_0733 or cha:CHAB381_1373 | -
rxn38130_c: 5,10-Methylenetetrahydrofolate:glycine hydroxymethyltransferase | L-Serine + Tetrahydrofolate <=> H2O + Glycine + 5-10-Methylenetetrahydrofolate | cytosol | 2.1.2.1 | cfp:CR44_05690 | -
rxn06044_c: Cdp-Diacylglycerol:L-Serine 3-Phosphatidyltransferase | L-Serine + CDP-diacylglycerol <=> CMP + H+ + ps_BS | cytosol | 2.7.8.8 | camp:CFT03427_1310 | -
rxn15167_c: L-Serine Hydro-Lyase (Adding Homocysteine; L-Cystathionine-Forming) | L-Serine + Homocysteine <=> H2O + (2R)-2-azaniumyl-4-{[(2R)-2-azaniumyl-2-carboxylatoethyl]sulfanyl}butanoate | cytosol | 4.2.1.22 | - | -
rxn01142_c: Creatine amidinohydrolase | Creatine + H2O => Urea + Sarcosine | cytosol | 3.5.3.3 | dva:DAD186_08130 | -
rxn20630_c: 3Php Transaminase | 2-Oxoglutarate + phosphoserine <=> 3-Phosphonooxypyruvate + L-Glutamate | cytosol | 2.6.1.52 | camp:CFT03427_0261 | -
rxn31801_c: Phosphoglycerate Dehydrogenase | NAD + 3-Phosphoglycerate <=> NADH + H+ + 3-Phosphonooxypyruvate | cytosol | 1.1.1.95 | camp:CFT03427_1225 | -
rxn38153_c: ATP:L-homoserine O-phosphotransferase | ATP + L-Homoserine => O-Phospho-L-homoserine + ADP + H+ | cytosol | 2.7.1.39 | camp:CFT03427_1456 | -
rxn31088_c: O-Phospho-L-homoserine phospho-lyase (adding water) | H2O + O-Phospho-L-homoserine => Phosphate + L-Threonine | cytosol | 4.2.3.1, 4.2.99.2 | camp:CFT03427_1061 | -
rxn30143_c: L-serine dehydratase | L-Threonine => 2-Oxobutyrate + NH3 | cytosol | 4.3.1.19 | camp:CFT03427_0733 or cha:CHAB381_1373 | -
rxn16641_c: R09800 | Ectoine + H2O <=> (2S)-2-acetamido-4-aminobutanoate | cytosol | 3.5.4.44 | bfd:NCTC4823_03395 | -
rxn27943_c: D-Glycerate Dehydrogenase | NAD + Glycerate <=> Hydroxypyruvate + NADH + H+ | cytosol | 1.1.1.26, 1.1.1.29, 1.1.1.81 | camp:CFT03427_1615 | -
rxn27724_c: Aspartate Kinase | ATP + L-Aspartate <=> ADP + 4-Phospho-L-aspartate | cytosol | 2.7.2.4 | camp:CFT03427_1093 | -